Pathway: Metabolic pathways - Spirosoma pollinicola (part 8 of 8)
KEGG pathway spir01100
Organism: Spirosoma pollinicola (Prokaryotes > Bacteria > Bacteroidota > Spirosoma)
The steps and any description are KEGG's general ones. This genome's genes are matched to them by orthology.

Further reactions
  Ethanol <=> Acetaldehyde. Ethanol + NADP+ <=> Acetaldehyde + NADPH + H+ (R00746, EC 1.1.1.2). Catalysed by alcohol dehydrogenase (NADP+): CWM47_00325.
  Mannitol <=> D-Fructose. Mannitol + NAD+ <=> D-Fructose + NADH + H+ (R00868, EC 1.1.1.67). Catalysed by mannitol 2-dehydrogenase: CWM47_33405.
  D-Sorbitol <=> D-Fructose. D-Sorbitol + NAD+ <=> D-Fructose + NADH + H+ (R00875, EC 1.1.1.14). Catalysed by L-iditol 2-dehydrogenase: CWM47_04715.
  Dolichyl phosphate D-mannose <=> GDP-mannose + Dolichyl phosphate. GDP-mannose + Dolichyl phosphate <=> GDP + Dolichyl phosphate D-mannose (R01009, EC 2.4.1.83). Catalysed by dolichol-phosphate mannosyltransferase: CWM47_14790, CWM47_26720.
  D-Ribose <=> D-Ribose 5-phosphate. ATP + D-Ribose <=> ADP + D-Ribose 5-phosphate (R01051, EC 2.7.1.15). Catalysed by ribokinase: rbsK (CWM47_12330).
  O-Acetyl-L-homoserine <=> L-Homocysteine. O-Acetyl-L-homoserine + Hydrogen sulfide <=> L-Homocysteine + Acetate (R01287, EC 2.5.1.49). Catalysed by O-acetylhomoserine (thiol)-lyase: CWM47_32965.
  2-Oxosuccinamate <=> Oxaloacetate. 2-Oxosuccinamate + H2O <=> Oxaloacetate + Ammonia (R00348, EC 3.5.1.3). Catalysed by omega-amidase: CWM47_10930.
  Acyl-[acyl-carrier protein] <=> trans-2,3-Dehydroacyl-[acyl-carrier protein]. Acyl-[acyl-carrier protein] + NADP+ <=> trans-2,3-Dehydroacyl-[acyl-carrier protein] + NADPH + H+ (R01404, EC 1.3.1.10, 1.3.1.104). Catalysed by enoyl-[acyl-carrier protein] reductase I: CWM47_16305; enoyl-[acyl-carrier protein] reductase III: CWM47_06615.
  5-Methylcytosine <=> Thymine. 5-Methylcytosine + H2O <=> Thymine + Ammonia (R01411, EC 3.5.4.1). Catalysed by cytosine/creatinine deaminase: CWM47_15595.
  1,4-beta-D-Xylan <=> D-Xylose. D-Xylose + 1,4-beta-D-Xylan <=> 1,4-beta-D-Xylan + H2O (R01433, EC 3.2.1.37). Catalysed by xylan 1,4-beta-xylosidase: CWM47_04575, CWM47_17410, CWM47_18485, CWM47_22600, CWM47_32375.
  2-Dehydro-3-deoxy-D-xylonate <=> 2,5-Dioxopentanoate. 2-Dehydro-3-deoxy-D-xylonate <=> 2,5-Dioxopentanoate + H2O (R09186, EC 4.2.1.141). Catalysed by 2-dehydro-3-deoxy-D-arabinonate dehydratase: CWM47_25220.
  D-Xylose <=> D-Xylulose (R01432, EC 5.3.1.5). Catalysed by xylose isomerase: xylA.
  D-Xylose <=> Xylitol. Xylitol + Oxygen <=> D-Xylose + Hydrogen peroxide (R07152, EC 1.1.3.41). Catalysed by alditol oxidase: CWM47_23165.
  Cob(I)alamin <=> Cobamide coenzyme. ATP + Cob(I)alamin <=> Triphosphate + Cobamide coenzyme (R01492, EC 2.5.1.17). Catalysed by cob(I)alamin adenosyltransferase: CWM47_29830.
  Deoxycytidine <=> dCMP. dCMP + H2O <=> Deoxycytidine + Orthophosphate (R01664, EC 3.1.3.5, 3.1.3.-). Catalysed by 5'-nucleotidase: CWM47_05335; 5'/3'-nucleotidase: CWM47_14270; pyrimidine 5'-nucleotidase: CWM47_22030.
  Deoxycytidine <=> dCMP. ATP + Deoxycytidine <=> ADP + dCMP (R01666, EC 2.7.1.74). Catalysed by deoxyadenosine/deoxycytidine kinase: CWM47_14290.
  Pyridoxal <=> Pyridoxine. Pyridoxine + NADP+ <=> Pyridoxal + NADPH + H+ (R01708, EC 1.1.1.65). Catalysed by pyridoxine 4-dehydrogenase: CWM47_24490.
  Pyridoxal <=> Pyridoxamine. Pyridoxamine + H2O + Oxygen <=> Pyridoxal + Ammonia + Hydrogen peroxide (R01710, EC 1.4.3.5). Catalysed by pyridoxamine 5'-phosphate oxidase: CWM47_04035, pdxH.
  Pyridoxal <=> Pyridoxine. Pyridoxine + Oxygen <=> Pyridoxal + Hydrogen peroxide (R01711, EC 1.4.3.5). Catalysed by pyridoxamine 5'-phosphate oxidase: CWM47_04035, pdxH.
  (R)-S-Lactoylglutathione <=> (R)-Lactate. (R)-S-Lactoylglutathione + H2O <=> Glutathione + (R)-Lactate (R01736, EC 3.1.2.6). Catalysed by hydroxyacylglutathione hydrolase: CWM47_18095.
  2-Keto-D-gluconic acid <=> D-Gluconic acid. D-Gluconic acid + FAD <=> 2-Keto-D-gluconic acid + FADH2 (R01741, EC 1.1.99.3). Catalysed by gluconate 2-dehydrogenase gamma chain: CWM47_29700.
  O-Acetyl-L-homoserine <=> L-Homoserine. Acetyl-CoA + L-Homoserine <=> CoA + O-Acetyl-L-homoserine (R01776, EC 2.3.1.31). Catalysed by homoserine O-acetyltransferase/O-succinyltransferase: metX.
  ADP-ribose <=> alpha-D-Ribose 1-phosphate. ADP-ribose + H2O <=> alpha-D-Ribose 1-phosphate + AMP (R01885, EC 3.6.1.21). Catalysed by ADP-sugar diphosphatase: CWM47_15590.
  O-Acetyl-L-homoserine <=> L-Homocysteine. O-Acetyl-L-homoserine + Thiosulfate + Thioredoxin + H+ <=> L-Homocysteine + Sulfite + Thioredoxin disulfide + Acetate (R02026). Catalysed by cystathionine gamma-synthase: CWM47_04295, CWM47_18795; O-acetylhomoserine (thiol)-lyase: CWM47_32965.
  Imidazole-4-acetaldehyde <=> Imidazole-4-acetate. Imidazole-4-acetaldehyde + NAD+ + H2O <=> Imidazole-4-acetate + NADH + H+ (R04065, EC 1.2.1.3). Catalysed by aldehyde dehydrogenase (NAD+): CWM47_14060.
  N-Methylhistamine <=> Methylimidazole acetaldehyde. N-Methylhistamine + H2O + Oxygen <=> Methylimidazole acetaldehyde + Ammonia + Hydrogen peroxide (R04674, EC 1.4.3.4). Catalysed by monoamine oxidase: CWM47_26775.
  Mannitol <=> D-Mannitol 1-phosphate. D-Mannitol 1-phosphate + H2O <=> Mannitol + Orthophosphate (R02167, EC 3.1.3.22). Catalysed by mannitol-1-/sugar-/sorbitol-6-/2-deoxyglucose-6-phosphatase: CWM47_00825.
  Arachidonate <=> Phosphatidylcholine. Phosphatidylcholine + H2O <=> 1-Acyl-sn-glycero-3-phosphocholine + Arachidonate (R01317, EC 3.1.1.4). Catalysed by phospholipase A1/A2: CWM47_05905.
  Nicotinamide-beta-riboside <=> Nicotinamide. Nicotinamide-beta-riboside + Orthophosphate <=> Nicotinamide + alpha-D-Ribose 1-phosphate (R02294, EC 2.4.2.1). Catalysed by purine-nucleoside phosphorylase: CWM47_22295, CWM47_28455.
  Nicotinamide-beta-riboside <=> Nicotinamide D-ribonucleotide. Nicotinamide D-ribonucleotide + H2O <=> Nicotinamide-beta-riboside + Orthophosphate (R02323, EC 3.1.3.5). Catalysed by 5'-nucleotidase: CWM47_05335; 5'/3'-nucleotidase: CWM47_14270.
  Nicotinamide D-ribonucleotide <=> NAD+. ATP + Nicotinamide D-ribonucleotide <=> Diphosphate + NAD+ (R00137, EC 2.7.7.18). Catalysed by nicotinate-nucleotide adenylyltransferase: CWM47_10360.
  L-Rhamnose <=> L-Rhamnulose (R02437, EC 5.3.1.14). Catalysed by L-rhamnose isomerase / sugar isomerase: CWM47_30505.
  2-Dehydro-3-deoxy-L-rhamnonate <=> 2,4-Diketo-3-deoxy-L-fuconate. 2-Dehydro-3-deoxy-L-rhamnonate + NAD+ <=> 2,4-Diketo-3-deoxy-L-fuconate + NADH + H+ (R11339, EC 1.1.1.401). Catalysed by 2-dehydro-3-deoxy-L-rhamnonate dehydrogenase (NAD+): CWM47_13545.
  Deoxycytidine <=> Deoxyuridine. Deoxycytidine + H2O <=> Deoxyuridine + Ammonia (R02485, EC 3.5.4.5). Catalysed by cytidine deaminase: CWM47_03710.
  Deoxyuridine <=> dUMP. ATP + Deoxyuridine <=> ADP + dUMP (R02099, EC 2.7.1.21). Catalysed by thymidine kinase: CWM47_11130.
  Deoxyuridine <=> dUMP. dUMP + H2O <=> Deoxyuridine + Orthophosphate (R02102, EC 3.1.3.5, 3.1.3.-). Catalysed by 5'-nucleotidase: CWM47_05335; 5'/3'-nucleotidase: CWM47_14270; pyrimidine 5'-nucleotidase: CWM47_22030.
  Deoxyuridine <=> Uracil. Deoxyuridine + Orthophosphate <=> Uracil + 2-Deoxy-D-ribose 1-phosphate (R02484, EC 2.4.2.1). Catalysed by purine-nucleoside phosphorylase: CWM47_22295, CWM47_28455.
  (R)-S-Lactoylglutathione <=> Methylglyoxal. (R)-S-Lactoylglutathione <=> Glutathione + Methylglyoxal (R02530, EC 4.4.1.5). Catalysed by lactoylglutathione lyase: CWM47_01605, CWM47_17835.
  beta-D-Fructose 6-phosphate <=> alpha-D-Glucose 6-phosphate. alpha-D-Glucose 6-phosphate <=> beta-D-Fructose 6-phosphate (R02740, EC 5.3.1.9). Catalysed by glucose-6-phosphate isomerase: CWM47_09005.
  2-Deoxy-D-ribose 5-phosphate <=> D-Glyceraldehyde 3-phosphate. 2-Deoxy-D-ribose 5-phosphate <=> D-Glyceraldehyde 3-phosphate + Acetaldehyde (R01066, EC 4.1.2.4). Catalysed by deoxyribose-phosphate aldolase: CWM47_05160, deoC (CWM47_25765).
  2-Deoxy-D-ribose 5-phosphate <=> Deoxyribose. 2-Deoxy-D-ribose 5-phosphate + ADP <=> Deoxyribose + ATP (R02750, EC 2.7.1.15). Catalysed by ribokinase: rbsK.
  3-Oxoacyl-[acyl-carrier protein] <=> (3R)-3-Hydroxyacyl-[acyl-carrier protein]. (3R)-3-Hydroxyacyl-[acyl-carrier protein] + NADP+ <=> 3-Oxoacyl-[acyl-carrier protein] + NADPH + H+ (R02767, EC 1.1.1.100). Catalysed by 3-oxoacyl-[acyl-carrier protein] reductase: CWM47_00750, CWM47_02630, fabG, CWM47_09205, CWM47_09510, CWM47_16050.
  (3R)-3-Hydroxyacyl-[acyl-carrier protein] <=> trans-2,3-Dehydroacyl-[acyl-carrier protein]. (3R)-3-Hydroxyacyl-[acyl-carrier protein] <=> trans-2,3-Dehydroacyl-[acyl-carrier protein] + H2O (R10208, EC 4.2.1.59). Catalysed by 3-hydroxyacyl-[acyl-carrier-protein] dehydratase: CWM47_06610, CWM47_22835; UDP-3-O-[3-hydroxymyristoyl] N-acetylglucosamine deacetylase / 3-hydroxyacyl-[acyl-carrier-protein] dehydratase: CWM47_24225.
  UDP-N-acetylmuramoyl-L-alanine <=> UDP-N-acetylmuramoyl-L-alanyl-D-glutamate. ATP + UDP-N-acetylmuramoyl-L-alanine + D-Glutamate <=> ADP + Orthophosphate + UDP-N-acetylmuramoyl-L-alanyl-D-glutamate (R02783, EC 6.3.2.9). Catalysed by UDP-N-acetylmuramoylalanine--D-glutamate ligase: murD (CWM47_23920).
  UDP-N-acetylmuramoyl-L-alanyl-gamma-D-glutamyl-L-lysine <=> UDPMurNAc(oyl-L-Ala-D-gamma-Glu-L-Lys-D-Ala-D-Ala). ATP + UDP-N-acetylmuramoyl-L-alanyl-gamma-D-glutamyl-L-lysine + D-Alanyl-D-alanine <=> ADP + Orthophosphate + UDPMurNAc(oyl-L-Ala-D-gamma-Glu-L-Lys-D-Ala-D-Ala) (R04573, EC 6.3.2.10). Catalysed by Alr-MurF fusion protein: CWM47_13415; UDP-N-acetylmuramoyl-tripeptide--D-alanyl-D-alanine ligase: CWM47_05385.
  UDPMurNAc(oyl-L-Ala-D-gamma-Glu-L-Lys-D-Ala-D-Ala) <=> MurAc(oyl-L-Ala-D-gamma-Glu-L-Lys-D-Ala-D-Ala)-diphospho-undecaprenol. UDPMurNAc(oyl-L-Ala-D-gamma-Glu-L-Lys-D-Ala-D-Ala) + di-trans,poly-cis-Undecaprenyl phosphate <=> UMP + MurAc(oyl-L-Ala-D-gamma-Glu-L-Lys-D-Ala-D-Ala)-diphospho-undecaprenol (R05629, EC 2.7.8.13). Catalysed by phospho-N-acetylmuramoyl-pentapeptide-transferase: CWM47_23870.
  MurAc(oyl-L-Ala-D-gamma-Glu-L-Lys-D-Ala-D-Ala)-diphospho-undecaprenol <=> Undecaprenyl-diphospho-N-acetylmuramoyl-(N-acetylglucosamine)-L-alanyl-gamma-D-glutamyl-L-lysyl-D-alanyl-D-alanine. MurAc(oyl-L-Ala-D-gamma-Glu-L-Lys-D-Ala-D-Ala)-diphospho-undecaprenol + UDP-N-acetyl-alpha-D-glucosamine <=> Undecaprenyl-diphospho-N-acetylmuramoyl-(N-acetylglucosamine)-L-alanyl-gamma-D-glutamyl-L-lysyl-D-alanyl-D-alanine + UDP (R05662, EC 2.4.1.227). Catalysed by UDP-N-acetylglucosamine--N-acetylmuramyl-(pentapeptide) pyrophosphoryl-undecaprenol N-acetylglucosamine transferase: murG.
  XTP <=> Xanthosine 5'-phosphate. XTP + H2O <=> Xanthosine 5'-phosphate + Diphosphate (R02720, EC 3.6.1.66). Catalysed by XTP/dITP diphosphohydrolase: rdgB.
  5-Hydroxyindoleacetaldehyde <=> Serotonin. Serotonin + H2O + Oxygen <=> 5-Hydroxyindoleacetaldehyde + Ammonia + Hydrogen peroxide (R02908, EC 1.4.3.4). Catalysed by monoamine oxidase: CWM47_26775.
  Pantetheine <=> Pantetheine 4'-phosphate. ATP + Pantetheine <=> ADP + Pantetheine 4'-phosphate (R02971, EC 2.7.1.33). Catalysed by type III pantothenate kinase: CWM47_06980, CWM47_23095.
  UDP-N-acetylmuramoyl-L-alanine <=> UDP-N-acetylmuramate. ATP + UDP-N-acetylmuramate + L-Alanine <=> ADP + Orthophosphate + UDP-N-acetylmuramoyl-L-alanine (R03193, EC 6.3.2.8). Catalysed by UDP-N-acetylmuramate--alanine ligase: CWM47_23935.
  O-Acetyl-L-homoserine <=> L-Cystathionine. O-Acetyl-L-homoserine + L-Cysteine <=> L-Cystathionine + Acetate (R03217, EC 2.5.1.48). Catalysed by cystathionine gamma-synthase: CWM47_04295, CWM47_18795.
  4-Trimethylammoniobutanal <=> 4-Trimethylammoniobutanoate. 4-Trimethylammoniobutanal + NAD+ + H2O <=> 4-Trimethylammoniobutanoate + NADH + H+ (R03283, EC 1.2.1.3). Catalysed by aldehyde dehydrogenase (NAD+): CWM47_14060.
  2-Carboxy-2,5-dihydro-5-oxofuran-2-acetate <=> 3-Carboxy-cis,cis-muconate (R03307, EC 5.5.1.2). Catalysed by 3-carboxy-cis,cis-muconate cycloisomerase: pcaB (CWM47_15075).
  3-Carboxy-cis,cis-muconate <=> 3,4-Dihydroxybenzoate. 3,4-Dihydroxybenzoate + Oxygen <=> 3-Carboxy-cis,cis-muconate (R01631, EC 1.13.11.3). Catalysed by protocatechuate 3,4-dioxygenase, alpha subunit: pcaG (CWM47_15060); protocatechuate 3,4-dioxygenase, beta subunit: pcaH (CWM47_15055), CWM47_30380.
  2-Carboxy-2,5-dihydro-5-oxofuran-2-acetate <=> 2-Oxo-2,3-dihydrofuran-5-acetate. 2-Carboxy-2,5-dihydro-5-oxofuran-2-acetate <=> 2-Oxo-2,3-dihydrofuran-5-acetate + CO2 (R03470, EC 4.1.1.44). Catalysed by 4-carboxymuconolactone decarboxylase: CWM47_05945; 3-oxoadipate enol-lactonase / 4-carboxymuconolactone decarboxylase: CWM47_00590.
  3'-AMP <=> Adenosine. 3'-AMP + H2O <=> Adenosine + Orthophosphate (R01562, EC 3.1.3.6). Catalysed by 5'/3'-nucleotidase: CWM47_14270.
  3'-UMP <=> Uridine. 3'-UMP + H2O <=> Uridine + Orthophosphate (R01877, EC 3.1.3.6). Catalysed by 5'/3'-nucleotidase: CWM47_14270.
  Carbamate <=> Carbamoyl phosphate. ATP + Carbamate <=> ADP + Carbamoyl phosphate (R01395, EC 6.3.5.5). Catalysed by carbamoyl-phosphate synthase large subunit: CWM47_16735; carbamoyl-phosphate synthase small subunit: CWM47_15665.
  D-Allose 6-phosphate <=> D-Allulose 6-phosphate (R09030, EC 5.3.1.6). Catalysed by ribose 5-phosphate isomerase B: rpiB.
  L-Selenocysteine <=> L-Alanine + Hydrogen selenide. L-Selenocysteine + Reduced acceptor <=> Hydrogen selenide + L-Alanine + Acceptor (R03599, EC 4.4.1.16). Catalysed by cysteine desulfurase / selenocysteine lyase: CWM47_34580.
  Hydrogen selenide <=> Selenophosphoric acid. ATP + Hydrogen selenide + H2O <=> AMP + Selenophosphoric acid + Orthophosphate (R03595, EC 2.7.9.3). Catalysed by selenide, water dikinase: CWM47_18110.
  Selenophosphoric acid <=> L-Selenocysteinyl-tRNA(Sec). L-Seryl-tRNA(Sec) + Selenophosphoric acid <=> L-Selenocysteinyl-tRNA(Sec) + Orthophosphate (R08219, EC 2.9.1.1). Catalysed by L-seryl-tRNA(Ser) seleniumtransferase: CWM47_22170, CWM47_22190.
  Linoleate <=> Phosphatidylcholine. Phosphatidylcholine + H2O <=> 1-Acyl-sn-glycero-3-phosphocholine + Linoleate (R07064, EC 3.1.1.4). Catalysed by phospholipase A1/A2: CWM47_05905.
  Glutaminyl-tRNA <=> L-Glutamine. ATP + L-Glutamine + tRNA(Gln) <=> AMP + Diphosphate + Glutaminyl-tRNA (R03652, EC 6.1.1.18). Catalysed by glutaminyl-tRNA synthetase: CWM47_07820.
  Aminoacetone <=> Methylglyoxal. Aminoacetone + H2O + Oxygen <=> Methylglyoxal + Ammonia + Hydrogen peroxide (R02529, EC 1.4.3.4). Catalysed by monoamine oxidase: CWM47_26775.
  Phylloquinone <=> Phylloquinol. Phylloquinone + NADH + H+ <=> Phylloquinol + NAD+ (R03816, EC 1.6.5.2). Catalysed by NAD(P)H dehydrogenase (quinone): CWM47_30605, CWM47_32160.
  Glutaminyl-tRNA <=> L-Glutamyl-tRNA(Gln). Glutaminyl-tRNA + L-Glutamate + Orthophosphate + ADP <=> L-Glutamyl-tRNA(Gln) + L-Glutamine + ATP + H2O (R03905, EC 6.3.5.7). Catalysed by aspartyl-tRNA(Asn)/glutamyl-tRNA(Gln) amidotransferase subunit A: gatA (CWM47_04770); aspartyl-tRNA(Asn)/glutamyl-tRNA(Gln) amidotransferase subunit B: gatB (CWM47_27440).
  3'-CMP <=> Cytidine. 3'-CMP + H2O <=> Cytidine + Orthophosphate (R02370, EC 3.1.3.6). Catalysed by 5'/3'-nucleotidase: CWM47_14270.
  3-Hydroxyisovaleryl-CoA <=> 3-Methylcrotonyl-CoA. 3-Hydroxyisovaleryl-CoA <=> 3-Methylcrotonyl-CoA + H2O (R04137, EC 4.2.1.17). Catalysed by 3-hydroxyacyl-CoA dehydrogenase / enoyl-CoA hydratase / 3-hydroxybutyryl-CoA epimerase: CWM47_26760.
  Globoside <=> alpha-D-Galactosyl-(1->4)-beta-D-galactosyl-(1->4)-beta-D-glucosyl-(1<->1)-ceramide. alpha-D-Galactosyl-(1->4)-beta-D-galactosyl-(1->4)-beta-D-glucosyl-(1<->1)-ceramide + N-Acetyl-D-galactosamine <=> Globoside + H2O (R04184, EC 3.2.1.52). Catalysed by hexosaminidase: CWM47_05375, CWM47_06920, CWM47_14410, CWM47_22130.
  alpha-D-Galactosyl-(1->4)-beta-D-galactosyl-(1->4)-beta-D-glucosyl-(1<->1)-ceramide <=> Lactosylceramide. alpha-D-Galactosyl-(1->4)-beta-D-galactosyl-(1->4)-beta-D-glucosyl-(1<->1)-ceramide + H2O <=> D-Galactose + Lactosylceramide (R03618, EC 3.2.1.22). Catalysed by alpha-galactosidase: CWM47_13860.
  (2S,3S)-3-Hydroxy-2-methylbutanoyl-CoA <=> 2-Methylacetoacetyl-CoA. (2S,3S)-3-Hydroxy-2-methylbutanoyl-CoA + NAD+ <=> 2-Methylacetoacetyl-CoA + NADH + H+ (R04203, EC 1.1.1.35). Catalysed by 3-hydroxyacyl-CoA dehydrogenase / enoyl-CoA hydratase / 3-hydroxybutyryl-CoA epimerase: CWM47_26760.
  (2S,3S)-3-Hydroxy-2-methylbutanoyl-CoA <=> 2-Methylbut-2-enoyl-CoA. (2S,3S)-3-Hydroxy-2-methylbutanoyl-CoA <=> 2-Methylbut-2-enoyl-CoA + H2O (R04204, EC 4.2.1.17). Catalysed by 3-hydroxyacyl-CoA dehydrogenase / enoyl-CoA hydratase / 3-hydroxybutyryl-CoA epimerase: CWM47_26760.
  2-Methylbut-2-enoyl-CoA <=> (S)-2-Methylbutanoyl-CoA. (S)-2-Methylbutanoyl-CoA + Acceptor <=> 2-Methylbut-2-enoyl-CoA + Reduced acceptor (R03172, EC 1.3.8.7). Catalysed by acyl-CoA dehydrogenase: CWM47_19425.
  O-1-Alk-1-enyl-2-acyl-sn-glycero-3-phosphoethanolamine <=> 1-Alkenyl-2-acylglycerol. O-1-Alk-1-enyl-2-acyl-sn-glycero-3-phosphoethanolamine + H2O <=> 1-Alkenyl-2-acylglycerol + Ethanolamine phosphate (R07381, EC 3.1.4.3). Catalysed by phospholipase C: CWM47_19515.
  N-Acetyl-D-galactosaminyl-(N-acetylneuraminyl)-D-galactosyl-D-glucosylceramide <=> GM3. N-Acetyl-D-galactosaminyl-(N-acetylneuraminyl)-D-galactosyl-D-glucosylceramide + H2O <=> GM3 + N-Acetyl-D-galactosamine (R04586, EC 3.2.1.52). Catalysed by hexosaminidase: CWM47_05375, CWM47_06920, CWM47_14410, CWM47_22130.
  5-Hydroxyindoleacetaldehyde <=> 5-Hydroxyindoleacetate. 5-Hydroxyindoleacetaldehyde + NAD+ + H2O <=> 5-Hydroxyindoleacetate + H+ + NADH (R04903, EC 1.2.1.3). Catalysed by aldehyde dehydrogenase (NAD+): CWM47_14060.
  5-Hydroxykynurenamine <=> 4,6-Dihydroxyquinoline. 5-Hydroxykynurenamine + H2O + Oxygen <=> 4,6-Dihydroxyquinoline + Ammonia + Hydrogen peroxide + H2O (R04908, EC 1.4.3.4). Catalysed by monoamine oxidase: CWM47_26775.
  Se-Methyl-L-selenocysteine <=> Methaneselenol. Se-Methyl-L-selenocysteine + H2O <=> Pyruvate + Ammonia + Methaneselenol (R09366, EC 4.4.1.1). Catalysed by cystathionine gamma-lyase: CWM47_10725.
  L-Selenocysteine <=> L-Selenocystathionine. O-Phosphorylhomoserine + L-Selenocysteine <=> L-Selenocystathionine + Orthophosphate (R04944, EC 2.5.1.48). Catalysed by cystathionine gamma-synthase: CWM47_04295, CWM47_18795.
  Selenohomocysteine <=> L-Selenomethionine. Selenohomocysteine + 5-Methyltetrahydropteroyltri-L-glutamate <=> L-Selenomethionine + Tetrahydropteroyltri-L-glutamate (R09365, EC 2.1.1.13, 2.1.1.14). Catalysed by 5-methyltetrahydrofolate--homocysteine methyltransferase: CWM47_05880; 5-methyltetrahydropteroyltriglutamate--homocysteine methyltransferase: CWM47_15930.
  L-Selenomethionine <=> Methaneselenol. L-Selenomethionine + H2O <=> Methaneselenol + Ammonia + 2-Oxobutanoate (R04770, EC 4.4.1.1). Catalysed by cystathionine gamma-lyase: CWM47_10725.
  L-Selenomethionine <=> Selenomethionyl-tRNA(Met). ATP + L-Selenomethionine + tRNA(Met) <=> AMP + Diphosphate + Selenomethionyl-tRNA(Met) (R04773, EC 6.1.1.10). Catalysed by methionyl-tRNA synthetase: CWM47_19160.
  L-Selenocysteine <=> L-Selenocystathionine. O-Succinyl-L-homoserine + L-Selenocysteine <=> L-Selenocystathionine + Succinate (R04946, EC 2.5.1.48). Catalysed by cystathionine gamma-synthase: CWM47_04295, CWM47_18795.
  D-Urobilinogen <=> Bilirubin beta-diglucuronide. Bilirubin beta-diglucuronide + 2 H2O + 3 Reduced acceptor <=> D-Urobilinogen + 2 D-Glucuronate + 3 Acceptor (R04979, EC 3.2.1.31). Catalysed by beta-glucuronidase: CWM47_10620.
  GA2 <=> Lactosylceramide. GA2 + H2O <=> Lactosylceramide + N-Acetyl-D-galactosamine (R03492, EC 3.2.1.52). Catalysed by hexosaminidase: CWM47_05375, CWM47_06920, CWM47_14410, CWM47_22130.
  Guanosine 3'-phosphate <=> Guanosine. Guanosine 3'-phosphate + H2O <=> Guanosine + Orthophosphate (R02148, EC 3.1.3.6). Catalysed by 5'/3'-nucleotidase: CWM47_14270.
  trans-3-Chloroacrylic acid <=> trans-3-Chloroallyl aldehyde. trans-3-Chloroallyl aldehyde + H2O <=> trans-3-Chloroacrylic acid + 2 H+ (R05237, EC 1.2.1.3). Catalysed by aldehyde dehydrogenase (NAD+): CWM47_14060.
  trans-3-Chloro-2-propene-1-ol <=> trans-1,3-Dichloropropene. trans-1,3-Dichloropropene + H2O <=> trans-3-Chloro-2-propene-1-ol + Hydrochloric acid (R05367, EC 3.8.1.5). Catalysed by haloalkane dehalogenase: CWM47_20775.
  cis-3-Chloroacrylic acid <=> cis-3-Chloroallyl aldehyde. cis-3-Chloroallyl aldehyde + H2O <=> cis-3-Chloroacrylic acid + 2 H+ (R05238, EC 1.2.1.3). Catalysed by aldehyde dehydrogenase (NAD+): CWM47_14060.
  cis-3-Chloro-2-propene-1-ol <=> cis-1,3-Dichloropropene. cis-1,3-Dichloropropene + H2O <=> cis-3-Chloro-2-propene-1-ol + Hydrochloric acid (R05368, EC 3.8.1.5). Catalysed by haloalkane dehalogenase: CWM47_20775.
  Chloroacetic acid <=> Chloroacetaldehyde. Chloroacetaldehyde + NAD+ + H2O <=> Chloroacetic acid + NADH + H+ (R05286, EC 1.2.1.3). Catalysed by aldehyde dehydrogenase (NAD+): CWM47_14060.
  2-Chloroethanol <=> 1,2-Dichloroethane. 1,2-Dichloroethane + H2O <=> 2-Chloroethanol + Hydrochloric acid (R05284, EC 3.8.1.5). Catalysed by haloalkane dehalogenase: CWM47_20775.
  L-Allothreonine <=> Glycine. L-Allothreonine <=> Glycine + Acetaldehyde (R06171, EC 4.1.2.48). Catalysed by threonine aldolase: CWM47_13995.
  1-(1-Alkenyl)-sn-glycero-3-phosphoethanolamine <=> O-1-Alk-1-enyl-2-acyl-sn-glycero-3-phosphoethanolamine. O-1-Alk-1-enyl-2-acyl-sn-glycero-3-phosphoethanolamine + H2O <=> 1-(1-Alkenyl)-sn-glycero-3-phosphoethanolamine + Carboxylate (R07379, EC 3.1.1.4). Catalysed by phospholipase A1/A2: CWM47_05905.
  1D-chiro-Inositol <=> 1-Keto-D-chiro-inositol. 1D-chiro-Inositol + NAD+ <=> 1-Keto-D-chiro-inositol + NADH + H+ (R09951, EC 1.1.1.369). Catalysed by myo-inositol 2-dehydrogenase / D-chiro-inositol 1-dehydrogenase: CWM47_11560.
  1-Keto-D-chiro-inositol <=> 2,4,6/3,5-Pentahydroxycyclohexanone (R09952, EC 5.3.99.11). Catalysed by 2-keto-myo-inositol isomerase: CWM47_15825.
  Linamarin <=> Acetone cyanohydrin. Linamarin + H2O <=> Acetone cyanohydrin + beta-D-Glucose (R10040, EC 3.2.1.21). Catalysed by beta-glucosidase: CWM47_00100, CWM47_06840; beta-glucosidase: CWM47_13735.
  (2-Amino-1-hydroxyethyl)phosphonate <=> Glycine. (2-Amino-1-hydroxyethyl)phosphonate + Oxygen <=> Glycine + Orthophosphate (R10722, EC 1.13.11.78). Catalysed by 2-amino-1-hydroxyethylphosphonate dioxygenase (glycine-forming): CWM47_32850.
  (S)-2-Aminobutanoate <=> 2-Oxobutanoate. (S)-2-Aminobutanoate + 2-Oxoglutarate <=> 2-Oxobutanoate + L-Glutamate (R10991, EC 2.6.1.42). Catalysed by branched-chain amino acid aminotransferase: CWM47_03720, CWM47_10430, CWM47_29835.
  Acyl-[acyl-carrier protein] <=> Acyl phosphate. Acyl-[acyl-carrier protein] + Orthophosphate <=> Acyl phosphate + Acyl-carrier protein (R12240, EC 2.3.1.274). Catalysed by phosphate acyltransferase: plsX (CWM47_29430).
  Daidzin <=> Daidzein. Daidzin + H2O <=> Daidzein + beta-D-Glucose (R13051, EC 3.2.1.21). Catalysed by beta-glucosidase: CWM47_00100, CWM47_06840; beta-glucosidase: CWM47_13735.
  beta-L-Fucopyranose <=> L-Fucono-1,5-lactone. beta-L-Fucopyranose + NADP+ <=> L-Fucono-1,5-lactone + NADPH + H+ (R13105, EC 1.1.1.435). Catalysed by L-fucose dehydrogenase: CWM47_12960.
  2-Aminoethylphosphonate <=> Phosphonoacetaldehyde. 2-Aminoethylphosphonate + Oxygen + H2O <=> Phosphonoacetaldehyde + Ammonia + Hydrogen peroxide (R13389, EC 1.5.3.27). Catalysed by 2-(methylaminoethyl)phosphonate oxidase: CWM47_32870.
  Acyl-[acyl-carrier protein] + Malonyl-[acyl-carrier protein] <=> 3-Oxoacyl-[acyl-carrier protein] + CO2 + Acyl-carrier protein (R02768, EC 2.3.1.179). Catalysed by 3-oxoacyl-[acyl-carrier-protein] synthase II: CWM47_06605, fabF, CWM47_22830, CWM47_22840.
  1,3,4,6-Tetrachloro-1,4-cyclohexadiene + H2O <=> 2,4,5-Trichloro-2,5-cyclohexadiene-1-ol + Hydrochloric acid (R05369, EC 3.8.1.5). Catalysed by haloalkane dehalogenase: CWM47_20775.
  2,4,5-Trichloro-2,5-cyclohexadiene-1-ol + H2O <=> 2,5-Dichloro-2,5-cyclohexadiene-1,4-diol + Hydrochloric acid (R05370, EC 3.8.1.5). Catalysed by haloalkane dehalogenase: CWM47_20775.

Other genes on the map
  CWM47_30985: cytochrome B6 [K00412]
  CWM47_07290: acyl-CoA desaturase [K00507; EC 1.14.19.1]
  CWM47_21900: acyl-CoA desaturase [K00507; EC 1.14.19.1]
  atpB (CWM47_06520): ATP synthase F0 subunit [K02108]
  atpF (CWM47_06530): ATP synthase F0 subunit [K02109]
  atpE (CWM47_06525): ATP synthase F0 subunit [K02110]
  CWM47_24395: F0F1 ATP synthase subunit alpha [K02111; EC 7.1.2.2, 7.2.2.1]
  CWM47_11310: F0F1 ATP synthase subunit beta [K02112; EC 7.1.2.2, 7.2.2.1]
  atpH (CWM47_06535): ATP synthase F1 subunit delta [K02113]
  atpC (CWM47_11300): ATP synthase F1 subunit epsilon [K02114]
  atpG (CWM47_24400): ATP synthase F1 subunit gamma [K02115]
  CWM47_15310: cytochrome c oxidase subunit I [K02274; EC 7.1.1.9]
  CWM47_28345: cytochrome c oxidase subunit I [K02274; EC 7.1.1.9]
  ctaD (CWM47_30960): cytochrome c oxidase subunit I [K02274; EC 7.1.1.9]
  coxB (CWM47_30955): cytochrome c oxidase subunit II [K02275; EC 7.1.1.9]
  CWM47_15325: cytochrome oxidase subunit III [K02276; EC 7.1.1.9]
  CWM47_15330: cytochrome oxidase subunit III [K02276; EC 7.1.1.9]
  CWM47_26310: cytochrome oxidase subunit III [K02276; EC 7.1.1.9]
  CWM47_15335: hypothetical protein [K02277; EC 7.1.1.9]
  nagB (CWM47_10980): glucosamine-6-phosphate deaminase [K02564; EC 3.5.99.6]
  CWM47_13520: glucosamine-6-phosphate deaminase [K02564; EC 3.5.99.6]
  CWM47_08695: heptosyltransferase [K02843; EC 2.4.99.24]
  CWM47_23860: peptidoglycan glycosyltransferase [K03587; EC 3.4.16.4]
  CWM47_00800: monofunctional biosynthetic peptidoglycan transglycosylase [K03814; EC 2.4.99.28]
  CWM47_04505: FAD-dependent oxidoreductase [K03885; EC 1.6.5.9]
  CWM47_08715: FAD-dependent oxidoreductase [K03885; EC 1.6.5.9]
  CWM47_15560: FAD-dependent oxidoreductase [K03885; EC 1.6.5.9]
  CWM47_30980: (2Fe-2S)-binding protein [K03886; EC 7.1.1.8]
  CWM47_06495: transglycosylase [K05366; EC 2.4.99.28, 3.4.16.4]
  CWM47_17845: transglycosylase [K05366; EC 2.4.99.28, 3.4.16.4]
  pbpC (CWM47_11520): penicillin-binding protein 1C [K05367; EC 2.4.99.28]
  CWM47_06575: peptidoglycan glycosyltransferase [K05515; EC 3.4.16.4]
  dacB (CWM47_00275): D-alanyl-D-alanine carboxypeptidase/D-alanyl-D-alanine-endopeptidase [K07259; EC 3.4.16.4, 3.4.21.-]
  CWM47_10880: peptidase S13 [K07259; EC 3.4.16.4, 3.4.21.-]
  CWM47_08505: HHIP-like protein 1 [K08738]
  CWM47_12475: PKD domain-containing protein [K08738]
  CWM47_13850: carbohydrate-binding protein [K08738]
  CWM47_22075: glycosyl hydrolase [K08738]
  CWM47_23675: PKD domain-containing protein [K08738]
  CWM47_07785: RNA-binding protein [K21162]
  CWM47_11610: RNA-binding protein [K21162]
  CWM47_18010: RNA-binding protein [K21162]
  CWM47_12950: L-fucose mutarotase [K29028; EC 5.1.3.29]

Modules complete in this genome
  Lysine biosynthesis, DAP aminotransferase pathway, aspartate => lysine (M00527)
  Valine/isoleucine biosynthesis, pyruvate => valine / 2-oxobutanoate => isoleucine (M00019)
  Cysteine biosynthesis, serine => cysteine (M00021)
  Tryptophan biosynthesis, chorismate => tryptophan (M00023)
  Tetrahydrofolate biosynthesis, GTP => THF (M00126)
  Histidine biosynthesis, PRPP => histidine (M00026)
  Ornithine biosynthesis, glutamate => ornithine (M00028)
  Methionine degradation (M00035)
  De novo purine biosynthesis, PRPP + glutamine => IMP (M00048)
  Adenine ribonucleotide biosynthesis, IMP => ADP,ATP (M00049)
  Guanine ribonucleotide biosynthesis, IMP => GDP,GTP (M00050)
  Pyrimidine ribonucleotide biosynthesis, UMP => UDP/UTP,CDP/CTP (M00052)
  Deoxyribonucleotide biosynthesis, ADP/GDP/CDP/UDP => dATP/dGTP/dCTP/dUTP (M00053)
  beta-Oxidation, acyl-CoA synthesis (M00086)
  CMP-KDO biosynthesis, ribulose-5P => CMP-KDO (M00063)
  ADP-LDmanHep biosynthesis, sedoheptulose-7P => ADP-LDmanHep (M00064)
  Cysteine biosynthesis, homocysteine + serine => cysteine (M00338)
  NADH:quinone oxidoreductase, prokaryotes (M00144)
  Citrate cycle, first carbon oxidation, oxaloacetate => 2-oxoglutarate (M00010)
  Citrate cycle, second carbon oxidation, 2-oxoglutarate => oxaloacetate (M00011)
  Glycolysis, core module involving three-carbon compounds (M00002)
  Pentose phosphate pathway (Pentose phosphate cycle) (M00004)
  PRPP biosynthesis, ribose-5P => PRPP (M00005)
  Pentose phosphate pathway, oxidative phase, glucose-6P => ribulose-5P (M00006)
  Glycolysis (Embden-Meyerhof pathway), glucose => pyruvate (M00001)
  NAD biosynthesis, aspartate => quinolinate => NAD (M00115)
  Pentose phosphate pathway, non-oxidative phase, fructose-6P => ribose-5P (M00007)
  Citrate cycle (TCA cycle, Krebs cycle) (M00009)
  Proline biosynthesis, glutamate => proline (M00015)
  Threonine biosynthesis, aspartate => homoserine => threonine (M00018)
  Coenzyme A biosynthesis, pantothenate => CoA (M00120)
  Heme biosynthesis, plants and bacteria, glutamate => heme (M00121)
  Biotin biosynthesis, pimeloyl-ACP/CoA => biotin (M00123)
  Lycopene biosynthesis, geranylgeranyl-PP => lycopene (M00097)
  Isoleucine biosynthesis, pyruvate => 2-oxobutanoate (M00535)
  Cytochrome c oxidase, prokaryotes (M00155)
  UDP-Glc biosynthesis, Glc => UDP-Glc (M00549)
  Glycine cleavage system (M00621)
  Isoleucine biosynthesis, threonine => 2-oxobutanoate => isoleucine (M00570)
  Galacturonate degradation, bacteria, galacturonate => pyruvate + glyceraldehyde-3P (M00631)
  F-type ATPase, prokaryotes and chloroplasts (M00157)
  Leucine biosynthesis, 2-oxoisovalerate => 2-oxoisocaproate (M00432)
  Fatty acid biosynthesis, initiation (M00082)
  Fatty acid biosynthesis, elongation (M00083)
  Pyruvate oxidation, pyruvate => acetyl-CoA (M00307)
  beta-Oxidation (M00087)
  Phosphatidylethanolamine (PE) biosynthesis, PA => PS => PE (M00093)
  dTDP-L-Rha biosynthesis, Glc-1P => dTDP-L-Rha (M00793)
  Lipoic acid biosynthesis, plants and bacteria, octanoyl-ACP => dihydrolipoyl-E2/H (M00881)
  Molybdenum cofactor biosynthesis, GTP => molybdenum cofactor (M00880)
  Proline degradation, proline => glutamate (M00970)
  Proline metabolism (M00972)
  Guanine ribonucleotide degradation, GMP => Urate (M00959)
  Adenine ribonucleotide degradation, AMP => Urate (M00958)
  Thiamine salvage pathway, HMP/HET => TMP (M00899)
  GDP-L-Fuc biosynthesis, GDP-Man => GDP-L-Fuc (M01016)
  UDP-GlcA/GalA biosynthesis, UDP-Glc => UDP-GlcA => UDP-GalA (M00999)
  UDP-Galf biosynthesis, UDP-Glc => UDP-Galf (M01004)
  Zeaxanthin biosynthesis, lycopene => beta-carotene => zeaxanthin (M01045)
  GDP-Man biosynthesis, Fru-6P => GDP-Man (M01000)

Related pathways
  Glycolysis / Gluconeogenesis; Citrate cycle (TCA cycle); Pentose phosphate pathway; Pentose and glucuronate interconversions; Fructose and mannose metabolism; Galactose metabolism; Ascorbate and aldarate metabolism; Fatty acid biosynthesis; Fatty acid degradation; Steroid biosynthesis; Ubiquinone and other terpenoid-quinone biosynthesis; Oxidative phosphorylation; Arginine biosynthesis; Purine metabolism; Pyrimidine metabolism; Alanine, aspartate and glutamate metabolism; Glycine, serine and threonine metabolism; Monobactam biosynthesis; Cysteine and methionine metabolism; Valine, leucine and isoleucine degradation; Valine, leucine and isoleucine biosynthesis; Lysine biosynthesis; Lysine degradation; Penicillin and cephalosporin biosynthesis; Arginine and proline metabolism; Carbapenem biosynthesis; Histidine metabolism; Tyrosine metabolism; Phenylalanine metabolism; Chlorocyclohexane and chlorobenzene degradation; Benzoate degradation; Fluorobenzoate degradation; Tryptophan metabolism; Phenylalanine, tyrosine and tryptophan biosynthesis; Novobiocin biosynthesis; Phenazine biosynthesis; beta-Alanine metabolism; Taurine and hypotaurine metabolism; Phosphonate and phosphinate metabolism; Selenocompound metabolism; Cyanoamino acid metabolism; D-Amino acid metabolism; Glutathione metabolism; Starch and sucrose metabolism; Other glycan degradation; Amino sugar and nucleotide sugar metabolism; Streptomycin biosynthesis; Polyketide sugar unit biosynthesis; Acarbose and validamycin biosynthesis; Lipopolysaccharide biosynthesis; O-Antigen nucleotide sugar biosynthesis; O-Antigen repeat unit biosynthesis; Exopolysaccharide biosynthesis; Peptidoglycan biosynthesis; Teichoic acid biosynthesis; Glycerolipid metabolism; Inositol phosphate metabolism; Glycerophospholipid metabolism; Ether lipid metabolism; Linoleic acid metabolism; alpha-Linolenic acid metabolism; Sphingolipid metabolism; Pyruvate metabolism; Toluene degradation; Chloroalkane and chloroalkene degradation; Aminobenzoate degradation; Glyoxylate and dicarboxylate metabolism; Nitrotoluene degradation; Propanoate metabolism; Styrene degradation; Butanoate metabolism; C5-Branched dibasic acid metabolism; One carbon pool by folate; Methane metabolism; Carbon fixation by Calvin cycle; Other carbon fixation pathways; Thiamine metabolism; Riboflavin metabolism; Vitamin B6 metabolism; Nicotinate and nicotinamide metabolism; Pantothenate and CoA biosynthesis; Biotin metabolism; Lipoic acid metabolism; Folate biosynthesis; Porphyrin metabolism; Terpenoid backbone biosynthesis; Carotenoid biosynthesis; Pinene, camphor and geraniol degradation; Nitrogen metabolism; Sulfur metabolism; Caprolactam degradation; Degradation of flavonoids; Biosynthesis of various plant secondary metabolites; Biosynthesis of unsaturated fatty acids; Biosynthesis of siderophore group nonribosomal peptides
